cmtKEGG (sysbiomics/Cordyceps_militaris-GEM), a genome-scale metabolic model of an organism or community that the file does not name: subsystems with one or two reactions

Atrazine degradation
1. Urea amidohydrolase (R00131), EC 3.5.1.5
   H2O + Urea <-> CO2 + 2 Ammonia  (system)
   Genes: CCM_00096
   Note: Included by getKEGGModelFromOrganism (without HMMs)
2. Urea:carbon-dioxide ligase (ADP-forming) (R00774), EC 6.3.4.6
   ATP + Urea + HCO3- <-> ADP + Orthophosphate + Urea-1-carboxylate  (system)
   Genes: CCM_01972
   Note: Included by getKEGGModelFromOrganism (without HMMs)

C5-Branched dibasic acid metabolism
1. pyruvate:pyruvate acetaldehydetransferase (decarboxylating); (R00226), EC 2.2.1.6
   CO2 + (S)-2-Acetolactate <-> 2 Pyruvate  (system)
   Genes: CCM_00646 or CCM_08845
   Note: Included by getKEGGModelFromOrganism (without HMMs)
2. (2R,3S)-3-methylmalate:NAD+ oxidoreductase (R00994), EC 1.1.1.85
   NADH + CO2 + H+ + 2-Oxobutanoate <-> NAD+ + D-erythro-3-Methylmalate  (system)
   Genes: CCM_02117
   Note: Included by getKEGGModelFromOrganism (without HMMs)

Carbapenem biosynthesis
1. ATP:L-glutamate 5-phosphotransferase (R00239), EC 2.7.2.11
   ATP + L-Glutamate <-> ADP + L-Glutamyl 5-phosphate  (system)
   Genes: CCM_02626
   Note: Included by getKEGGModelFromOrganism (without HMMs)
2. L-glutamate-5-semialdehyde:NADP+ 5-oxidoreductase (phosphorylating) (R03313), EC 1.2.1.41
   NADP+ + Orthophosphate + L-Glutamate 5-semialdehyde <-> NADPH + H+ + L-Glutamyl 5-phosphate  (system)
   Genes: CCM_01989
   Note: Included by getKEGGModelFromOrganism (without HMMs)

Neomycin, kanamycin and gentamicin biosynthesis
1. ATP:D-glucose 6-phosphotransferase (R00299), EC 2.7.1.1, 2.7.1.2
   ATP + D-Glucose <-> ADP + D-Glucose 6-phosphate  (system)
   Genes: CCM_03320 or CCM_04625 or CCM_06280 or CCM_08316
   Note: Included by getKEGGModelFromOrganism (without HMMs)

Novobiocin biosynthesis
1. L-tyrosine:2-oxoglutarate aminotransferase (R00734), EC 2.6.1.1, 2.6.1.5, 2.6.1.9, 2.6.1.57
   2-Oxoglutarate + L-Tyrosine <-> L-Glutamate + 3-(4-Hydroxyphenyl)pyruvate  (system)
   Genes: CCM_04239 or CCM_05868 or CCM_06988 or CCM_05388 or CCM_07489
   Note: Included by getKEGGModelFromOrganism (without HMMs)

Aflatoxin biosynthesis
1. acetyl-CoA:carbon-dioxide ligase (ADP-forming) (R00742), EC 6.4.1.2
   ATP + Acetyl-CoA + HCO3- <-> ADP + Orthophosphate + Malonyl-CoA  (system)
   Genes: CCM_09369
   Note: Included by getKEGGModelFromOrganism (without HMMs)
2. (1'S)-averantin:NADP+ oxidoreductase (R10309), EC 1.1.1.349
   NADPH + H+ + Norsolorinic acid -> NADP+ + (1'S)-Averantin  (system)
   Genes: CCM_08014
   Note: Included by getKEGGModelFromOrganism (without HMMs)

Dioxin degradation
1. salicylate,NADH:oxygen oxidoreductase (1-hydroxylating, decarboxylating) (R00818), EC 1.14.13.1
   NADH + Oxygen + H+ + Salicylate <-> H2O + NAD+ + CO2 + Catechol  (system)
   Genes: CCM_00583 or CCM_02700 or CCM_06214 or CCM_08211 or CCM_08274 or CCM_08664
   Note: Included by getKEGGModelFromOrganism (without HMMs)

Polycyclic aromatic hydrocarbon degradation
1. salicylate,NADH:oxygen oxidoreductase (1-hydroxylating, decarboxylating) (R00818), EC 1.14.13.1
   NADH + Oxygen + H+ + Salicylate <-> H2O + NAD+ + CO2 + Catechol  (system)
   Genes: CCM_00583 or CCM_02700 or CCM_06214 or CCM_08211 or CCM_08274 or CCM_08664
   Note: Included by getKEGGModelFromOrganism (without HMMs)
2. 1-hydroxy-2-naphthoate,NADH:oxygen oxidoreductase (2-hydroxylating, decarboxylating) (R05632), EC 1.14.13.1, 1.14.13.135
   NADH + Oxygen + H+ + 1-Hydroxy-2-naphthoate <-> H2O + NAD+ + CO2 + Naphthalene-1,2-diol  (system)
   Genes: CCM_00583 or CCM_02700 or CCM_06214 or CCM_08211 or CCM_08274 or CCM_08664
   Note: Included by getKEGGModelFromOrganism (without HMMs)

Glycosphingolipid biosynthesis - globo and isoglobo series
1. R05963_c (R05963), EC 3.2.1.52
   H2O + Globoside (G00094) <-> N-Acetyl-D-galactosamine + Globotriaosylceramide  (system)
   Genes: CCM_04621 or CCM_08713
   Note: Included by getKEGGModelFromOrganism (without HMMs)
2. R05961, EC 3.2.1.22, 3.2.1.47
   H2O + Globotriaosylceramide <-> D-Galactose + Lactosylceramide  (system)
   Genes: CCM_08208 or CCM_09074
   Note: Included by getKEGGModelFromOrganism (without HMMs)

Glycosphingolipid biosynthesis - ganglio series
1. N-Acetyl-D-galactosaminyl-(N-acetylneuraminyl)-D-galactosyl-D- (R06004), EC 3.2.1.52
   H2O + GM2 <-> N-Acetyl-D-galactosamine + GM3 (G00108)  (system)
   Genes: CCM_03481 or CCM_08995 or CCM_09240
   Note: Included by getKEGGModelFromOrganism (without HMMs)

Polyketide sugar unit biosynthesis
1. dTDPglucose 4,6-hydro-lyase (R06513), EC 4.2.1.46
   dTDP-glucose <-> H2O + dTDP-4-oxo-6-deoxy-D-glucose  (system)
   Genes: CCM_01068
   Note: Included by getKEGGModelFromOrganism (without HMMs)

Acarbose and validamycin biosynthesis
1. dTDPglucose 4,6-hydro-lyase (R06513), EC 4.2.1.46
   dTDP-glucose <-> H2O + dTDP-4-oxo-6-deoxy-D-glucose  (system)
   Genes: CCM_01068
   Note: Included by getKEGGModelFromOrganism (without HMMs)

Biosynthesis of vancomycin group antibiotics
1. dTDPglucose 4,6-hydro-lyase (R06513), EC 4.2.1.46
   dTDP-glucose <-> H2O + dTDP-4-oxo-6-deoxy-D-glucose  (system)
   Genes: CCM_01068
   Note: Included by getKEGGModelFromOrganism (without HMMs)

Biosynthesis of ansamycins
1. sedoheptulose-7-phosphate:D-glyceraldehyde-3-phosphate glycolaldehydetransferase; (R06590), EC 2.2.1.1
   D-Ribose 5-phosphate + Aminofructose 6-phosphate <-> Sedoheptulose 7-phosphate + Iminoerythrose 4-phosphate  (system)
   Genes: CCM_00345
   Note: Included by getKEGGModelFromOrganism (without HMMs)

Linoleic acid metabolism
1. phosphatidylcholine 2-acylhydrolase (R07064), EC 3.1.1.4
   H2O + Phosphatidylcholine <-> Linoleate + 1-Acyl-sn-glycero-3-phosphocholine  (system)
   Genes: CCM_08202 or CCM_02980
   Note: Included by getKEGGModelFromOrganism (without HMMs)

Mannose type O-glycan biosynthesis
1. R07620, EC 2.4.1.109
   [Protein]-L-serine + Dolichyl phosphate D-mannose (G10617) <-> Dolichyl phosphate (G10622) + (Man)1(Ser/Thr)1  (system)
   Genes: CCM_06553 or CCM_08903 or CCM_09188
   Note: Included by getKEGGModelFromOrganism (without HMMs)

Geraniol degradation
1. 3-hydroxy-3-(4-methylpent-3-en-1-yl)glutaryl-CoA acetate-lyase (7-methyl-3-oxooct-6-enoyl-CoA-forming) (R08090), EC 4.1.3.4, 4.1.3.26
   3-Hydroxy-3-(4-methylpent-3-en-1-yl)glutaryl-CoA -> Acetate + 7-Methyl-3-oxo-6-octenoyl-CoA  (system)
   Genes: CCM_05188
   Note: Included by getKEGGModelFromOrganism (without HMMs)

Insect hormone biosynthesis
1. farnesal:NAD+ oxidoreductase (R08146), EC 1.2.1.3
   H2O + NAD+ + 2-trans,6-trans-Farnesal -> NADH + H+ + Farnesoic acid  (system)
   Genes: CCM_05126 or CCM_08475
   Note: Included by getKEGGModelFromOrganism (without HMMs)

Cutin, suberine and wax biosynthesis
1. feruloyl-CoA:16-hydroxypalmitate feruloyltransferase (R09106), EC 2.3.1.188
   Feruloyl-CoA + 16-Hydroxypalmitate -> CoA + 16-Feruloyloxypalmitate  (system)
   Genes: CCM_07193
   Note: Included by getKEGGModelFromOrganism (without HMMs)

Prodigiosin biosynthesis
1. R11671
   Acetyl-CoA + Malonyl-CoA <-> Dodecanoyl-[acyl-carrier protein]  (system)
   Genes: CCM_00703 or CCM_01693 or CCM_03662 or CCM_03982 or CCM_09164
   Note: Included by getKEGGModelFromOrganism (without HMMs)

Monoterpenoid biosynthesis
1. rxn11611 (R04578)
   1,6,6-Trimethyl-2,7-dioxabicyclo[3.2.2]nonan-3-one <-> 4,5-Dihydro-5,5-dimethyl-4-(3-oxobutyl)furan-2(3H)-one  (system)
   Note: Included by getKEGGModelFromOrganism (without HMMs). Spontaneous reaction

Biosynthesis of type II polyketide products
1. rxn04485 (R06650)
   Tetrangomycin <-> H2O + Tetrangulol  (system)
   Note: Included by getKEGGModelFromOrganism (without HMMs). Spontaneous reaction

Nitrotoluene degradation
1. rxn11690 (R08020)
   Oxygen + 4 4-Hydroxylamino-2,6-dinitrotoluene -> 4 H2O + 2 2,2',6,6'-Tetranitro-4,4'-azoxytoluene  (system)
   Note: Included by getKEGGModelFromOrganism (without HMMs). Spontaneous reaction

Steroid degradation
1. R09885
   9alpha-Hydroxyandrosta-1,4-diene-3,17-dione <-> 3-Hydroxy-9,10-secoandrosta-1,3,5(10)-triene-9,17-dione  (system)
   Note: Included by getKEGGModelFromOrganism (without HMMs). Spontaneous reaction